One subsystem of Gut microbiome atlas model msp_0479, a genome-scale metabolic model of [Eubacterium] sp. Marseille-P5640 (metagenomic species pangenome msp_0479): 6 reactions.
The model file names no subsystems; reactions are grouped by the subsystem or pathway that their identifiers have in BiGG, VMH, KEGG or MetaCyc, so a group may be only a fragment of its pathway.

1. 2,5-dioxopentanoate:NADP+ 5-oxidoreductase, EC 1.2.1.26
   H2O + NADP + 2,5-Dioxopentanoate => NADPH + 2-Oxoglutarate + 2 H+  (cytosol)

2. UDPglucose:NAD+ oxidoreductase, EC 1.1.1.22
   H2O + 2 NAD + UDP-glucose => 2 NADH + 3 H+ + UDPglucuronate  (cytosol)

3. D-xylose:NADP+ 1-oxidoreductase, EC 1.1.1.179
   NADP + Xylose <=> NADPH + H+ + D-Xylonolactone  (cytosol)

4. ATP:D-xylulose 5-phosphotransferase, EC 2.7.1.17
   ATP + D-Lyxulose => ADP + D-Xylulose5-phosphate  (cytosol)

5. L-Xylulose 1-phosphate lactaldehyde-lyase, EC 4.1.2.19
   L-Xylulose 1-phosphate => Glycerone-phosphate + Glycolaldehyde  (cytosol)

6. beta-D-Glucuronoside glucuronosohydrolase, EC 3.2.1.31
   H2O + Glucuronide => Alcohol + Glucuronate  (cytosol)

Subsystem: Pentose and glucuronate interconversions